997890.6 (emmamglass/PATHGENN): Galactose metabolism
Organism: Bacteroides uniformis CL03T12C37
20 reactions and 54 genes.
The model file names no subsystems; reactions are grouped by the subsystem or pathway that their identifiers have in BiGG, VMH, KEGG or MetaCyc, so a group may be only a fragment of its pathway.
Identifiers like rdp:RD2015_1133 are KEGG genes, often of other species, which seem to stand in for this genome's matching genes.

1. Galactosylglycerol Galactohydrolase (rxn34772_c), EC 3.2.1.22
   Galactosylglycerol + H2O ⇌ Glycerol + Galactose  (cytosol)
   Genes: rdp:RD2015_1133 or bun:Bun01g_23620 or bun:Bun01g_01040 or bcel:BcellWH2_00729 or psac:PSM36_3059 or scn:Solca_1514

2. Manninotriose Galactohydrolase (rxn34778_c), EC 3.2.1.22
   Manninotriose + H2O ⇌ Galactose + Melibiose  (cytosol)
   Genes: rdp:RD2015_1133 or bun:Bun01g_23620 or bun:Bun01g_01040 or bcel:BcellWH2_00729 or psac:PSM36_3059 or scn:Solca_1514

3. Melibiitol Galactohydrolase (rxn34777_c), EC 3.2.1.22
   Melibiitol + H2O ⇌ Sorbitol + Galactose  (cytosol)
   Genes: rdp:RD2015_1133 or bun:Bun01g_23620 or bun:Bun01g_01040 or bcel:BcellWH2_00729 or psac:PSM36_3059 or scn:Solca_1514

4. Epimelibiose Galactohydrolase (rxn34769_c), EC 3.2.1.22
   Epimelibiose + H2O ⇌ D-Mannose + Galactose  (cytosol)
   Genes: rdp:RD2015_1133 or bun:Bun01g_23620 or bun:Bun01g_01040 or bcel:BcellWH2_00729 or psac:PSM36_3059 or scn:Solca_1514

5. 3-O-Alpha-D-Galactosyl-1D-Myo-Inositol Galactohydrolase (rxn34779_c), EC 3.2.1.22
   Galactinol + H2O ⇌ L-Inositol + Galactose  (cytosol)
   Genes: rdp:RD2015_1133 or bun:Bun01g_23620 or bun:Bun01g_01040 or bcel:BcellWH2_00729 or psac:PSM36_3059 or scn:Solca_1514

6. ATP:D-galactose 1-phosphotransferase (rxn34770_c), EC 2.7.1.6
   ATP + Galactose ⇌ D-Galactose 1-phosphate + ADP + H+  (cytosol)
   Genes: bun:Bun01g_21820

7. Melibiose Galactohydrolase (rxn15139_c), EC 3.2.1.22
   H2O + Melibiose ⇌ alpha-D-Galactose + ALPHA-D-GLUCOSE  (cytosol)
   Genes: rdp:RD2015_1133 or bun:Bun01g_23620 or bun:Bun01g_01040 or bcel:BcellWH2_00729 or psac:PSM36_3059 or scn:Solca_1514

8. R06070 (rxn38342_c), EC 3.2.1.-, 3.2.1.22
   Melitose + H2O ⇌ Sucrose + alpha-D-Galactose  (cytosol)
   Genes: rdp:RD2015_1133 or bun:Bun01g_23620 or bun:Bun01g_01040 or bcel:BcellWH2_00729 or psac:PSM36_3059 or scn:Solca_1514

9. Sucrose Alpha-Glucohydrolase (rxn33488_c), EC 3.2.1.10, 3.2.1.20, 3.2.1.26
   H2O + Sucrose ⇌ D-Fructose + ALPHA-D-GLUCOSE  (cytosol)
   Genes: bun:Bun01g_18140 or gwc:GWCH70_0704 or bun:Bun01g_08500 or bun:Bun01g_02740 or hyj:FHG12_11455 or bun:Bun01g_08100 or bun:Bun01g_28670 or acm:AciX9_0202 or pgo:FSB84_14530 or gsr:GS3922_12440 or bvu:BVU_0133 or bun:Bun01g_03950 or bis:DXK01_013485 or bun:Bun01g_01050

10. Stachyose Fructohydrolase (rxn33560_c), EC 3.2.1.26
   H2O + Stachyose ⇌ D-Fructose + Manninotriose  (cytosol)
   Genes: bun:Bun01g_18140

11. Raffinose Fructohydrolase (rxn31954_c), EC 3.2.1.26
   H2O + Melitose ⇌ D-Fructose + Melibiose  (cytosol)
   Genes: bun:Bun01g_18140

12. Lactose galactohydrolase (rxn35560_c), EC 3.2.1.108
   beta-Lactose + H2O ⇌ beta D-Galactose + ALPHA-D-GLUCOSE  (cytosol)
   Genes: alus:STSP2_02465 or bun:Bun01g_19170 or bun:Bun01g_02710 or marf:CJ739_723 or mum:FCL38_10390 or bun:Bun01g_08480 or bis:DXK01_003860 or bun:Bun01g_03980 or bun:Bun01g_04680 or bzg:C4H11_02260 or lrs:PX52LOC_03356 or bun:Bun01g_03960 or tsc:TSC_c19250 or bun:Bun01g_14850 or bun:Bun01g_04650 or bun:Bun01g_03890 or alus:STSP2_02529 or bun:Bun01g_10570 or bun:Bun01g_09460 or bun:Bun01g_00360 or bhl:Bache_0603 or vbh:CMV30_06060 or fmg:HYN48_03960

13. R03634 (rxn38341_c), EC 3.2.1.22
   Stachyose + H2O ⇌ Melitose + alpha-D-Galactose  (cytosol)
   Genes: rdp:RD2015_1133 or bun:Bun01g_23620 or bun:Bun01g_01040 or bcel:BcellWH2_00729 or psac:PSM36_3059 or scn:Solca_1514

14. CTP:D-Tagatose 6-phosphate 1-phosphotransferase (rxn32803_c), EC 2.7.1.11
   D-Tagatose 6-phosphate + CTP ⇌ D-Tagatose 1,6-biphosphate + H+ + CDP  (cytosol)
   Genes: bth:BT_1102 or bun:Bun01g_37660

15. ITP:D-Tagatose 6-phosphate 1-phosphotransferase (rxn32571_c), EC 2.7.1.11
   ITP + D-Tagatose 6-phosphate ⇌ IDP + H+ + D-Tagatose 1,6-biphosphate  (cytosol)
   Genes: bth:BT_1102 or bun:Bun01g_37660

16. UTP:D-Tagatose 6-phosphate 1-phosphotransferase (rxn32492_c), EC 2.7.1.11
   UTP + D-Tagatose 6-phosphate ⇌ UDP + H+ + D-Tagatose 1,6-biphosphate  (cytosol)
   Genes: bth:BT_1102 or bun:Bun01g_37660

17. ATP:D-tagatose-6-phosphate 1-phosphotransferase (rxn33087_c), EC 2.7.1.11, 2.7.1.144, 2.7.1.56
   ATP + D-Tagatose 6-phosphate ⇌ ADP + H+ + D-Tagatose 1,6-biphosphate  (cytosol)
   Genes: bth:BT_1102 or bun:Bun01g_37660 or bun:Bun01g_09680

18. 4-epimerase (rxn38829_c), EC 5.1.3.2
   UDP-glucose ⇌ UDP-galactose  (cytosol)
   Genes: bvs:BARVI_07710 or bun:Bun01g_26820 or mdn:JT25_008190 or thin:CRN91_03465

19. UDP-D-galactopyranose furanomutase (rxn00358_c), EC 5.4.99.9
   UDP-galactose ⇌ UDP-D-galacto-1,4-furanose  (cytosol)
   Genes: cyj:Cyan7822_5882 or masw:AM586_07400

20. Protein-N(pai)-phosphohistidine:sugar N(pai)-phosphotransferase (rxn06934_c), EC 2.7.1.69
   Dulcose + Protein N-pros-phosphohistidine ⇌ Galactitol 1-phosphate + Protein histidine  (cytosol)
   Genes: bun:Bun01g_15850

Genes: rdp:RD2015_1133, bun:Bun01g_23620, bun:Bun01g_01040, bcel:BcellWH2_00729, psac:PSM36_3059, scn:Solca_1514, alus:STSP2_02465, bun:Bun01g_19170, bun:Bun01g_02710, marf:CJ739_723, mum:FCL38_10390, bun:Bun01g_08480, bis:DXK01_003860, bun:Bun01g_03980, bun:Bun01g_04680, bzg:C4H11_02260, lrs:PX52LOC_03356, bun:Bun01g_03960, tsc:TSC_c19250, bun:Bun01g_14850, bun:Bun01g_04650, bun:Bun01g_03890, alus:STSP2_02529, bun:Bun01g_10570, bun:Bun01g_09460, bun:Bun01g_00360, bhl:Bache_0603, vbh:CMV30_06060, fmg:HYN48_03960, bun:Bun01g_18140, gwc:GWCH70_0704, bun:Bun01g_08500, bun:Bun01g_02740, hyj:FHG12_11455, bun:Bun01g_08100, bun:Bun01g_28670, acm:AciX9_0202, pgo:FSB84_14530, gsr:GS3922_12440, bvu:BVU_0133, bun:Bun01g_03950, bis:DXK01_013485, bun:Bun01g_01050, bth:BT_1102, bun:Bun01g_37660, bun:Bun01g_09680, bvs:BARVI_07710, bun:Bun01g_26820, mdn:JT25_008190, thin:CRN91_03465, cyj:Cyan7822_5882, masw:AM586_07400, bun:Bun01g_15850, bun:Bun01g_21820